AGORA2 Staphylococcus aureus M1126: Glycerophospholipid metabolism
Organism: Staphylococcus aureus M1126
160 reactions and 22 genes.

reaction | equation | compartment | EC | gene rule | PMID
AIHPDCOATA: 14-methyl-hexa-decanoyl-ACP[acyl-carrier-protein] transferase | 14-methyl-hexa-decanoyl-ACP + CoA ⇌ acyl carrier protein + fa12coa,Anteiso-C17:0 CoA Anteisoheptadecanoyl-CoA | cytosol | 2.3.1.180 | WW7_RS09525 | -
2MBCOATA: 2-methylbutanoyl-CoA[acyl-carrier-protein] transferase | 2-methylbutanoyl-CoA(4-) + acyl carrier protein ⇌ 2-methylbutanoyl-ACP,2-methylbutyryl-ACP + CoA | cytosol | 2.3.1.180 | WW7_RS09525 | -
AIPDCOATA: 12-methyl-tetra-decanoyl-ACP[acyl-carrier-protein] transferase | 12-methyl-tetra-decanoyl-ACP + CoA ⇌ acyl carrier protein + fa4coa,Anteiso-C15:0 CoA Anteisopentadecanoyl-CoA | cytosol | 2.3.1.180 | WW7_RS09525 | -
IBCOATA: 2-methylpropionyl-CoA[acyl-carrier-protein] transferase | acyl carrier protein + isobutyryl-CoA(4-) ⇌ 2-methylpropionyl-ACP,isobutyryl-ACP + CoA | cytosol | 2.3.1.180 | WW7_RS09525 | -
IHDCOATA: 14-methyl-pentadecanoyl-ACP[acyl-carrier-protein] transferase | 14-methyl-pentadecanoyl-ACP + CoA ⇌ acyl carrier protein + fa6coa,Iso-C16:0 CoA Isohexadecanoyl-CoA | cytosol | 2.3.1.180 | WW7_RS09525 | -
IHPDCOATA: 15-methyl-hexa-decanoyl-ACP[acyl-carrier-protein] transferase | 15-methyl-hexa-decanoyl-ACP + CoA ⇌ acyl carrier protein + fa11coa, Iso-C17:0 CoA Isoheptadecanoyl-CoA | cytosol | 2.3.1.180 | WW7_RS09525 | -
IPDCOATA: 13-methyl-tetra-decanoyl-ACP[acyl-carrier-protein] transferase | 13-methyl-tetra-decanoyl-ACP + CoA ⇌ acyl carrier protein + fa3coa,Iso-C15:0 CoA Isopentadecanoyl-CoA | cytosol | 2.3.1.180 | WW7_RS09525 | -
ITDCOATA: 12-methyl-tridecanoyl-ACP[acyl-carrier-protein] transferase | 12-methyl-tridecanoyl-ACP + CoA ⇌ acyl carrier protein + fa1coa,Iso-C14:0 CoA Isotetradecanoyl-CoA | cytosol | 2.3.1.180 | WW7_RS09525 | -
IVCOATA: 3-methylbutanoyl-CoA[acyl-carrier-protein] transferase | acyl carrier protein + Isovaleryl-CoA ⇌ 3-methylbutanoyl-ACP,isovaleryl-ACP + CoA | cytosol | 2.3.1.180 | WW7_RS09525 | -
PMTCOATA: hexadecanoyl-ACP[acyl-carrier-protein] transferase | CoA + Palmitoyl-ACP (n-C16:0ACP) ⇌ acyl carrier protein + Palmitoyl-CoA (n-C16:0CoA) | cytosol | 2.3.1.180 | WW7_RS09525 | -
STCOATA: stearyl-ACP[acyl-carrier-protein] transferase | CoA + Octadecanoyl-ACP (n-C18:0ACP) ⇌ acyl carrier protein + Stearoyl-CoA (n-C18:0CoA) | cytosol | 2.3.1.180 | WW7_RS09525 | -
TDCOATA: tetradecanoyl-ACP[acyl-carrier-protein] transferase | CoA + Myristoyl-ACP (n-C14:0ACP) ⇌ acyl carrier protein + Tetradecanoyl-CoA (n-C14:0CoA) | cytosol | 2.3.1.180 | WW7_RS09525 | -
ACOAAGPAT140: myristoyl-1-acylglycerol-3-phosphate O-acyltransferase | 1-tetradecanoyl-sn-glycerol 3-phosphate + Tetradecanoyl-CoA (n-C14:0CoA) → CoA + 1,2-ditetradecanoyl-sn-glycerol 3-phosphate | cytosol | 2.3.1.51 | WW7_RS11950 | -
DASYN140: CDP-diacylglycerol synthetase (n-C14:0) | CTP + H+ + 1,2-ditetradecanoyl-sn-glycerol 3-phosphate → CDP-1,2-ditetradecanoylglycerol + Diphosphate | cytosol | 2.7.7.41 | WW7_RS09685 | -
PGSA140: Phosphatidylglycerol synthase (n-C14:0) | CDP-1,2-ditetradecanoylglycerol + Glycerol 3-phosphate → CMP + H+ + Phosphatidylglycerophosphate (ditetradecanoyl, n-C14:0) | cytosol | 2.7.8.5 | WW7_RS09795 | -
ACOAAGPAT180: stearoyl-1-acylglycerol-3-phosphate O-acyltransferase | 1-octadecanoyl-sn-glycerol 3-phosphate + Stearoyl-CoA (n-C18:0CoA) → CoA + 1,2-dioctadecanoyl-sn-glycerol 3-phosphate | cytosol | 2.3.1.51 | WW7_RS11950 | -
DASYN180: CDP-diacylglycerol synthetase (n-C18:0) | CTP + H+ + 1,2-dioctadecanoyl-sn-glycerol 3-phosphate → CDP-1,2-dioctadecanoylglycerol + Diphosphate | cytosol | 2.7.7.41 | WW7_RS09685 | -
PGSA180: Phosphatidylglycerol synthase (n-C18:0) | CDP-1,2-dioctadecanoylglycerol + Glycerol 3-phosphate → CMP + H+ + Phosphatidylglycerophosphate (dioctadecanoyl, n-C18:0) | cytosol | 2.7.8.5 | WW7_RS09795 | -
PGPP180: phosphatidylglycerol phosphate phosphatase (n-C18:0) | H2O + Phosphatidylglycerophosphate (dioctadecanoyl, n-C18:0) → Phosphatidylglycerol (dioctadecanoyl, n-C18:0) + phosphate | cytosol | 3.1.3.27 | - | -
CLPNS180: stearoyl-cardiolipin synthase | 2 Phosphatidylglycerol (dioctadecanoyl, n-C18:0) ⇌ cardiolipin (tetraoctadecanoyl, n-C18:0) + Glycerol | cytosol | 2.7.8.- | WW7_RS14020 or WW7_RS09975 | -
CLPNS140: myristoyl-cardiolipin synthase | 2 Phosphatidylglycerol (ditetradecanoyl, n-C14:0) ⇌ cardiolipin (tetratetradecanoyl, n-C14:0) + Glycerol | cytosol | 2.7.8.- | WW7_RS14020 or WW7_RS09975 | -
CLPNS160: palmitoyl-cardiolipin synthase | 2 Phosphatidylglycerol (dihexadecanoyl, n-C16:0) ⇌ cardiolipin (tetrahexadecanoyl, n-C16:0) + Glycerol | cytosol | 2.7.8.- | WW7_RS09975 or WW7_RS14020 | -
CLPNSAI15: anteisopentadecanoyl-cardiolipin synthase | 2 Phosphatidylglycerol (12-methyl-tetradecanoyl, anteiso-C15) ⇌ cardiolipin (12-methyl-tetradecanoyl, anteiso-C15) + Glycerol | cytosol | 2.7.8.- | WW7_RS09975 or WW7_RS14020 | -
CLPNSAI17: anteisoheptadecanoyl-cardiolipin synthase | 2 Phosphatidylglycerol (14-methyl-hexadecanoyl, anteiso-C17) ⇌ cardiolipin (14-methyl-hexadecanoyl, anteiso-C17) + Glycerol | cytosol | 2.7.8.- | WW7_RS09975 or WW7_RS14020 | -
CLPNSI14: isotetradecanoyl-cardiolipin synthase | 2 Phosphatidylglycerol (12-methyltridecanoyl, iso-C14) ⇌ cardiolipin (12-methyl-tridecanoyl, iso-C14) + Glycerol | cytosol | 2.7.8.- | WW7_RS14020 or WW7_RS09975 | -
CLPNSI15: isopentadecanoyl-cardiolipin synthase | 2 Phosphatidylglycerol (13-methyltetradecanoyl, iso-C15) ⇌ cardiolipin (13-methyl-tetradecanoyl, iso-C15) + Glycerol | cytosol | 2.7.8.- | WW7_RS14020 or WW7_RS09975 | -
CLPNSI16: isohexadecanoyl-cardiolipin synthase | 2 Phosphatidylglycerol (14-methylpentadecanoyl, iso-C16) ⇌ cardiolipin (14-methyl-pentadecanoyl, iso-C16) + Glycerol | cytosol | 2.7.8.- | WW7_RS09975 or WW7_RS14020 | -
CLPNSI17: isoheptadecanoyl-cardiolipin synthase | 2 Phosphatidylglycerol (15-methyl-hexadecanoyl, iso-C17) ⇌ cardiolipin (15-methyl-hexadecanoyl, iso-C17) + Glycerol | cytosol | 2.7.8.- | WW7_RS14020 or WW7_RS09975 | -
GLYK: Glycerol Kinase | ATP + Glycerol → ADP + Glycerol 3-phosphate + H+ | cytosol | 2.7.1.30 | WW7_RS09875 | -
G3PAT120: glycerol-3-phosphate acyltransferase (C12:0) | Dodecanoyl-ACP (n-C12:0ACP) + Glycerol 3-phosphate → 1-acyl-sn-glycerol 3-phosphate(2-) + acyl carrier protein | cytosol | 2.3.1.15 | WW7_RS09520 and WW7_RS10150 | -
AGPAT120: 1-tetradecanoyl-sn-glycerol 3-phosphate O-acyltransferase (n-C12:0) | 1-acyl-sn-glycerol 3-phosphate(2-) + Dodecanoyl-ACP (n-C12:0ACP) → acyl carrier protein + 1,2-didodecanoyl-sn-glycerol 3-phosphate | cytosol | 2.3.1.51 | WW7_RS11950 | -
DASYN120: CDP-diacylglycerol synthetase (n-C12:0) | CTP + H+ + 1,2-didodecanoyl-sn-glycerol 3-phosphate → CDP-1,2-didodecanoylglycerol + Diphosphate | cytosol | 2.7.7.41 | WW7_RS09685 | -
PGSA120: Phosphatidylglycerol synthase (n-C12:0) | CDP-1,2-didodecanoylglycerol + Glycerol 3-phosphate → CMP + H+ + Phosphatidylglycerophosphate (didodecanoyl, n-C12:0) | cytosol | 2.7.8.5 | WW7_RS09795 | -
LPLIPAL1A120: Lysophospholipase L1 (2-acylglycerophosphotidate, n-C12:0) | 1-acyl-sn-glycerol 3-phosphate(2-) + H2O → laurate + Glycerol 3-phosphate + H+ | cytosol | 3.1.1.5 | WW7_RS09885 or WW7_RS12130 | -
G3PAT140: glycerol-3-phosphate acyltransferase (C14:0) | Glycerol 3-phosphate + Myristoyl-ACP (n-C14:0ACP) → 1-tetradecanoyl-sn-glycerol 3-phosphate + acyl carrier protein | cytosol | 2.3.1.15 | WW7_RS09520 and WW7_RS10150 | -
AGPAT140: 1-tetradecanoyl-sn-glycerol 3-phosphate O-acyltransferase (n-C14:0) | 1-tetradecanoyl-sn-glycerol 3-phosphate + Myristoyl-ACP (n-C14:0ACP) → acyl carrier protein + 1,2-ditetradecanoyl-sn-glycerol 3-phosphate | cytosol | 2.3.1.51 | WW7_RS11950 | -
LPLIPAL1A140: Lysophospholipase L1 (2-acylglycerophosphotidate, n-C14:0) | 1-tetradecanoyl-sn-glycerol 3-phosphate + H2O → Glycerol 3-phosphate + H+ + tetradecanoate (n-C14:0) | cytosol | 3.1.1.5 | WW7_RS12130 or WW7_RS09885 | -
G3PAT141: glycerol-3-phosphate acyltransferase (C14:1) | Glycerol 3-phosphate + cis-tetradec-7-enoyl-[acyl-carrier protein] (n-C14:1) → 1-tetradec-7-enoyl-sn-glycerol 3-phosphate + acyl carrier protein | cytosol | 2.3.1.15 | WW7_RS10150 and WW7_RS09520 | -
AGPAT141: 1-tetradec-7-enoyl-sn-glycerol 3-phosphate O-acyltransferase (n-C14:1) | 1-tetradec-7-enoyl-sn-glycerol 3-phosphate + cis-tetradec-7-enoyl-[acyl-carrier protein] (n-C14:1) → acyl carrier protein + 1,2-ditetradec-7-enoyl-sn-glycerol 3-phosphate | cytosol | 2.3.1.51 | WW7_RS11950 | -
DASYN141: CDP-diacylglycerol synthetase (n-C14:1) | CTP + H+ + 1,2-ditetradec-7-enoyl-sn-glycerol 3-phosphate → CDP-1,2-ditetradec-7-enoylglycerol + Diphosphate | cytosol | 2.7.7.41 | WW7_RS09685 | -
PGSA141: Phosphatidylglycerol synthase (n-C14:1) | CDP-1,2-ditetradec-7-enoylglycerol + Glycerol 3-phosphate → CMP + H+ + Phosphatidylglycerophosphate (ditetradec-7-enoyl, n-C14:1) | cytosol | 2.7.8.5 | WW7_RS09795 | -
LPLIPAL1A141: Lysophospholipase L1 (2-acylglycerophosphotidate, n-C14:1) | 1-tetradec-7-enoyl-sn-glycerol 3-phosphate + H2O → Glycerol 3-phosphate + H+ + tetradecenoate (n-C14:1) | cytosol | 3.1.1.5 | WW7_RS12130 or WW7_RS09885 | -
G3PAT160: glycerol-3-phosphate acyltransferase (C16:0) | Glycerol 3-phosphate + Palmitoyl-ACP (n-C16:0ACP) → 1-hexadecanoyl-sn-glycerol 3-phosphate + acyl carrier protein | cytosol | 2.3.1.15 | WW7_RS09520 and WW7_RS10150 | -
ACOAAGPAT160: palmitoyl-1-acylglycerol-3-phosphate O-acyltransferase | 1-hexadecanoyl-sn-glycerol 3-phosphate + Palmitoyl-CoA (n-C16:0CoA) → CoA + 1,2-dihexadecanoyl-sn-glycerol 3-phosphate | cytosol | 2.3.1.51 | WW7_RS11950 | -
DASYN160: CDP-diacylglycerol synthetase (n-C16:0) | CTP + H+ + 1,2-dihexadecanoyl-sn-glycerol 3-phosphate → CDP-1,2-dihexadecanoylglycerol + Diphosphate | cytosol | 2.7.7.41 | WW7_RS09685 | -
PGSA160: Phosphatidylglycerol synthase (n-C16:0) | CDP-1,2-dihexadecanoylglycerol + Glycerol 3-phosphate → CMP + H+ + Phosphatidylglycerophosphate (dihexadecanoyl, n-C16:0) | cytosol | 2.7.8.5 | WW7_RS09795 | -
AGPAT160: 1-hexadecanoyl-sn-glycerol 3-phosphate O-acyltransferase (n-C16:0) | 1-hexadecanoyl-sn-glycerol 3-phosphate + Palmitoyl-ACP (n-C16:0ACP) → acyl carrier protein + 1,2-dihexadecanoyl-sn-glycerol 3-phosphate | cytosol | 2.3.1.51 | WW7_RS11950 | -
LPLIPAL1A160: Lysophospholipase L1 (2-acylglycerophosphotidate, n-C16:0) | 1-hexadecanoyl-sn-glycerol 3-phosphate + H2O → Glycerol 3-phosphate + H+ + Hexadecanoate (n-C16:0) | cytosol | 3.1.1.5 | WW7_RS09885 or WW7_RS12130 | -
G3PAT161: glycerol-3-phosphate acyltransferase (C16:1) | Glycerol 3-phosphate + cis-hexadec-9-enoyl-[acyl-carrier protein] (n-C16:1) → 1-hexadec-9-enoyl-sn-glycerol 3-phosphate + acyl carrier protein | cytosol | 2.3.1.15 | WW7_RS10150 and WW7_RS09520 | -
AGPAT161: 1-hexadec-7-enoyl-sn-glycerol 3-phosphate O-acyltransferase (n-C16:1) | 1-hexadec-9-enoyl-sn-glycerol 3-phosphate + cis-hexadec-9-enoyl-[acyl-carrier protein] (n-C16:1) → acyl carrier protein + 1,2-dihexadec-9-enoyl-sn-glycerol 3-phosphate | cytosol | 2.3.1.51 | WW7_RS11950 | -
DASYN161: CDP-diacylglycerol synthetase (n-C16:1) | CTP + H+ + 1,2-dihexadec-9-enoyl-sn-glycerol 3-phosphate → CDP-1,2-dihexadec-9-enoylglycerol + Diphosphate | cytosol | 2.7.7.41 | WW7_RS09685 | -
PGSA161: Phosphatidylglycerol synthase (n-C16:1) | CDP-1,2-dihexadec-9-enoylglycerol + Glycerol 3-phosphate → CMP + H+ + Phosphatidylglycerophosphate (dihexadec-9-enoyl, n-C16:1) | cytosol | 2.7.8.5 | WW7_RS09795 | -
LPLIPAL1A161: Lysophospholipase L1 (2-acylglycerophosphotidate, n-C16:1) | 1-hexadec-9-enoyl-sn-glycerol 3-phosphate + H2O → Glycerol 3-phosphate + H+ + Hexadecenoate (n-C16:1) | cytosol | 3.1.1.5 | WW7_RS12130 or WW7_RS09885 | -
G3PAT180: glycerol-3-phosphate acyltransferase (C18:0) | Glycerol 3-phosphate + Octadecanoyl-ACP (n-C18:0ACP) → 1-octadecanoyl-sn-glycerol 3-phosphate + acyl carrier protein | cytosol | 2.3.1.15 | WW7_RS10150 and WW7_RS09520 | -
AGPAT180: 1-octadecanoyl-sn-glycerol 3-phosphate O-acyltransferase (n-C18:0) | 1-octadecanoyl-sn-glycerol 3-phosphate + Octadecanoyl-ACP (n-C18:0ACP) → acyl carrier protein + 1,2-dioctadecanoyl-sn-glycerol 3-phosphate | cytosol | 2.3.1.51 | WW7_RS11950 | -
PAPA180: Phosphatidate phosphatase (n-C18:0) | H2O + 1,2-dioctadecanoyl-sn-glycerol 3-phosphate → 1,2-Diacyl-sn-glycerol (dioctadecanoyl, n-C18:0) + phosphate | cytosol | 3.1.3.4 | - | -
DAGK180: diacylglycerol kinase (n-C18:0) | 1,2-Diacyl-sn-glycerol (dioctadecanoyl, n-C18:0) + ATP → ADP + H+ + 1,2-dioctadecanoyl-sn-glycerol 3-phosphate | cytosol | 2.7.1.107 | WW7_RS11195 | -
LPLIPAL1A180: Lysophospholipase L1 (2-acylglycerophosphotidate, n-C18:0) | 1-octadecanoyl-sn-glycerol 3-phosphate + H2O → Glycerol 3-phosphate + H+ + octadecanoate (n-C18:0) | cytosol | 3.1.1.5 | WW7_RS12130 or WW7_RS09885 | -
G3PAT181: glycerol-3-phosphate acyltransferase (C18:1) | Glycerol 3-phosphate + cis-octadec-11-enoyl-[acyl-carrier protein] (n-C18:1) → 1-octadec-11-enoyl-sn-glycerol 3-phosphate + acyl carrier protein | cytosol | 2.3.1.15 | WW7_RS10150 and WW7_RS09520 | -
AGPAT181: 1-octadec-7-enoyl-sn-glycerol 3-phosphate O-acyltransferase (n-C18:1) | 1-octadec-11-enoyl-sn-glycerol 3-phosphate + cis-octadec-11-enoyl-[acyl-carrier protein] (n-C18:1) → acyl carrier protein + 1,2-dioctadec-11-enoyl-sn-glycerol 3-phosphate | cytosol | 2.3.1.51 | WW7_RS11950 | -
DASYN181: CDP-diacylglycerol synthetase (n-C18:1) | CTP + H+ + 1,2-dioctadec-11-enoyl-sn-glycerol 3-phosphate → CDP-1,2-dioctadec-11-enoylglycerol + Diphosphate | cytosol | 2.7.7.41 | WW7_RS09685 | -
PGSA181: Phosphatidylglycerol synthase (n-C18:1) | CDP-1,2-dioctadec-11-enoylglycerol + Glycerol 3-phosphate → CMP + H+ + Phosphatidylglycerophosphate (dioctadec-11-enoyl, n-C18:1) | cytosol | 2.7.8.5 | WW7_RS09795 | -
LPLIPAL1A181: Lysophospholipase L1 (2-acylglycerophosphotidate, n-C18:1) | 1-octadec-11-enoyl-sn-glycerol 3-phosphate + H2O → Glycerol 3-phosphate + H+ + octadecenoate (n-C18:1) | cytosol | 3.1.1.5 | WW7_RS12130 or WW7_RS09885 | -
G3PATAI15: anteisopentadecanoyl-glycerol-3-phosphate O-acyltransferase | fa4coa,Anteiso-C15:0 CoA Anteisopentadecanoyl-CoA + Glycerol 3-phosphate + H+ → 1-anteisopentadecanoyl-sn-glycerol 3-phosphate (12-methyl-tetradecanoyl, anteiso-C15) + CoA | cytosol | 2.3.1.15 | WW7_RS09520 and WW7_RS10150 | -
ACOAAGPATAI15: anteisopentadecanoyl-1-acylglycerol-3-phosphate O-acyltransferase | 1-anteisopentadecanoyl-sn-glycerol 3-phosphate (12-methyl-tetradecanoyl, anteiso-C15) + fa4coa,Anteiso-C15:0 CoA Anteisopentadecanoyl-CoA → CoA + H+ + 1,2-dianteisopentadecanoyl-sn-glycerol 3-phosphate (12-methyl-tetradecanoyl, anteiso-C15) | cytosol | 2.3.1.51 | WW7_RS11950 | -
DASYNAI15: anteisopentadecanoyl-phosphatidate cytidylyltransferase | CTP + H+ + 1,2-dianteisopentadecanoyl-sn-glycerol 3-phosphate (12-methyl-tetradecanoyl, anteiso-C15) → CDP-1,2-dianteisopentadecanoylglycerol (12-methyl-tetradecanoyl, anteiso-C15) + Diphosphate | cytosol | 2.7.7.41 | WW7_RS09685 | -
PGSAAI15: anteisopentadecanoyl-CDPdiacylglycerolsn-glycerol-3-phosphate 3-phosphatidyltransferase | CDP-1,2-dianteisopentadecanoylglycerol (12-methyl-tetradecanoyl, anteiso-C15) + Glycerol 3-phosphate → CMP + H+ + Phosphatidylglycerophosphate (12-methyl-tetradecanoyl, anteiso-C15) | cytosol | 2.7.8.5 | WW7_RS09795 | -
G3PATAI17: anteisoheptadecanoyl-glycerol-3-phosphate O-acyltransferase | fa12coa,Anteiso-C17:0 CoA Anteisoheptadecanoyl-CoA + Glycerol 3-phosphate → 1-anteisoheptadecanoyl-sn-glycerol 3-phosphate (14-methyl-hexadecanoyl, anteiso-C17) + CoA | cytosol | 2.3.1.15 | WW7_RS10150 and WW7_RS09520 | -
ACOAAGPATAI17: anteisoheptadecanoyl-1-acylglycerol-3-phosphate O-acyltransferase | 1-anteisoheptadecanoyl-sn-glycerol 3-phosphate (14-methyl-hexadecanoyl, anteiso-C17) + fa12coa,Anteiso-C17:0 CoA Anteisoheptadecanoyl-CoA → CoA + 1,2-dianteisoheptadecanoyl-sn-glycerol 3-phosphate (14-methyl-hexadecanoyl, anteiso-C17) | cytosol | 2.3.1.51 | WW7_RS11950 | -
DASYNAI17: anteisoheptadecanoyl-phosphatidate cytidylyltransferase | CTP + H+ + 1,2-dianteisoheptadecanoyl-sn-glycerol 3-phosphate (14-methyl-hexadecanoyl, anteiso-C17) → CDP-1,2-dianteisoheptadecanoylglycerol (14-methyl-hexadecanoyl, anteiso-C17) + Diphosphate | cytosol | 2.7.7.41 | WW7_RS09685 | -
PGSAAI17: anteisoheptadecanoyl-CDPdiacylglycerolsn-glycerol-3-phosphate 3-phosphatidyltransferase | CDP-1,2-dianteisoheptadecanoylglycerol (14-methyl-hexadecanoyl, anteiso-C17) + Glycerol 3-phosphate → CMP + H+ + Phosphatidylglycerophosphate (14-methyl-hexadecanoyl, anteiso-C17) | cytosol | 2.7.8.5 | WW7_RS09795 | -
PGPPAI17: anteisoheptadecanoyl-Phosphatidylglycerophosphate phosphohydrolase | H2O + Phosphatidylglycerophosphate (14-methyl-hexadecanoyl, anteiso-C17) → Phosphatidylglycerol (14-methyl-hexadecanoyl, anteiso-C17) + phosphate | cytosol | 3.1.3.27 | - | -
PSSAAI17: anteisoheptadecanoyl-CDPdiacylglycerol-serine O-phosphatidyltransferase | CDP-1,2-dianteisoheptadecanoylglycerol (14-methyl-hexadecanoyl, anteiso-C17) + L-serine → CMP + H+ + Phosphatidylserine (14-methyl-hexadecanoyl, anteiso-C17) | cytosol | 2.7.8.8 | - | -
PSDAI17: anteisoheptadecanoyl-phosphatidylserine decarboxylase | H+ + Phosphatidylserine (14-methyl-hexadecanoyl, anteiso-C17) → CO2 + Phosphatidylethanolamine (14-methyl-hexadecanoyl, anteiso-C17) | cytosol | 4.1.1.65 | - | -
PAAI17P: anteisoheptadecanoyl-phosphatidic acid phosphatase | H2O + 1,2-dianteisoheptadecanoyl-sn-glycerol 3-phosphate (14-methyl-hexadecanoyl, anteiso-C17) → 1,2-Dianteisoheptadecanoyl-sn-glycerol + phosphate | cytosol | 3.1.3.4 | - | -
AIHDUDPMG: anteisoheptadecanoyl-UDP-glucosyltransferase (monoglucosyl) | 1,2-Dianteisoheptadecanoyl-sn-glycerol + UDPglucose ⇌ H+ + Monoglucosyl-1,2 dianteisoheptadecanoylglycerol + UDP | cytosol | - | WW7_RS08660 | -
AIHDUPDG: anteisoheptadecanoyl-UDP-glucosyltransferase (diglucosyl) | Monoglucosyl-1,2 dianteisoheptadecanoylglycerol + UDPglucose ⇌ Diglucosyl-1,2 dianteisoheptadecanoylglycerol + H+ + UDP | cytosol | - | WW7_RS08660 | -
IAHDGK: anteisoheptadecanoyl-Diacylglycerol kinase | 1,2-Dianteisoheptadecanoyl-sn-glycerol + ATP → ADP + H+ + 1,2-dianteisoheptadecanoyl-sn-glycerol 3-phosphate (14-methyl-hexadecanoyl, anteiso-C17) | cytosol | 2.7.1.107 | WW7_RS11195 | -
G3PATI14: isotetradecanoyl-glycerol-3-phosphate O-acyltransferase | Glycerol 3-phosphate + H+ + fa1coa,Iso-C14:0 CoA Isotetradecanoyl-CoA → 1-isotetradecanoyl-sn-glycerol 3-phosphate (12-methyl-tridecanoyl, iso-C14) + CoA | cytosol | 2.3.1.15 | WW7_RS10150 and WW7_RS09520 | -
ACOAAGPATI14: isotetradecanoyl-1-acylglycerol-3-phosphate O-acyltransferase | 1-isotetradecanoyl-sn-glycerol 3-phosphate (12-methyl-tridecanoyl, iso-C14) + fa1coa,Iso-C14:0 CoA Isotetradecanoyl-CoA → CoA + H+ + 1,2-diisotetradecanoyl-sn-glycerol 3-phosphate (12-methyl-tridecanoyl, iso-C14) | cytosol | 2.3.1.51 | WW7_RS11950 | -
DASYNI14: isotetradecanoyl-phosphatidate cytidylyltransferase | CTP + H+ + 1,2-diisotetradecanoyl-sn-glycerol 3-phosphate (12-methyl-tridecanoyl, iso-C14) → CDP-1,2-diisotetradecanoylglycerol (12-methyl-tridecanoyl, iso-C14) + Diphosphate | cytosol | 2.7.7.41 | WW7_RS09685 | -
PGSAI14: isotetradecanoyl-CDPdiacylglycerolsn-glycerol-3-phosphate 3-phosphatidyltransferase | CDP-1,2-diisotetradecanoylglycerol (12-methyl-tridecanoyl, iso-C14) + Glycerol 3-phosphate → CMP + H+ + Phosphatidylglycerophosphate (12-methyltridecanoyl, iso-C14) | cytosol | 2.7.8.5 | WW7_RS09795 | -
G3PATI15: isopentadecanoyl-glycerol-3-phosphate O-acyltransferase | Glycerol 3-phosphate + H+ + fa3coa,Iso-C15:0 CoA Isopentadecanoyl-CoA → 1-isopentadecanoyl-sn-glycerol 3-phosphate (13-methyl-tetradecanoyl, iso-C15) + CoA | cytosol | 2.3.1.15 | WW7_RS10150 and WW7_RS09520 | -
ACOAAGPATI15: isopentadecanoyl-1-acylglycerol-3-phosphate O-acyltransferase | 1-isopentadecanoyl-sn-glycerol 3-phosphate (13-methyl-tetradecanoyl, iso-C15) + fa3coa,Iso-C15:0 CoA Isopentadecanoyl-CoA → CoA + H+ + 1,2-diisopentadecanoyl-sn-glycerol 3-phosphate (13-methyl-tetradecanoyl, iso-C15) | cytosol | 2.3.1.51 | WW7_RS11950 | -
DASYNI15: isopentadecanoyl-phosphatidate cytidylyltransferase | CTP + H+ + 1,2-diisopentadecanoyl-sn-glycerol 3-phosphate (13-methyl-tetradecanoyl, iso-C15) → CDP-1,2-diisopentadecanoylglycerol (13-methyl-tetradecanoyl, iso-C15) + Diphosphate | cytosol | 2.7.7.41 | WW7_RS09685 | -
PGSAI15: isopentadecanoyl-CDPdiacylglycerolsn-glycerol-3-phosphate 3-phosphatidyltransferase | CDP-1,2-diisopentadecanoylglycerol (13-methyl-tetradecanoyl, iso-C15) + Glycerol 3-phosphate → CMP + H+ + Phosphatidylglycerophosphate (13-methyltetradecanoyl, iso-C15) | cytosol | 2.7.8.5 | WW7_RS09795 | -
G3PATI16: isohexadecanoyl-glycerol-3-phosphate O-acyltransferase | Glycerol 3-phosphate + H+ + fa6coa,Iso-C16:0 CoA Isohexadecanoyl-CoA → 1-isohexadecanoyl-sn-glycerol 3-phosphate (14-methyl-pentadecanoyl, iso-C16) + CoA | cytosol | 2.3.1.15 | WW7_RS09520 and WW7_RS10150 | -
ACOAAGPATI16: isohexadecanoyl-1-acylglycerol-3-phosphate O-acyltransferase | 1-isohexadecanoyl-sn-glycerol 3-phosphate (14-methyl-pentadecanoyl, iso-C16) + fa6coa,Iso-C16:0 CoA Isohexadecanoyl-CoA → CoA + H+ + 1,2-diisohexadecanoyl-sn-glycerol 3-phosphate (14-methyl-pentadecanoyl, iso-C16) | cytosol | 2.3.1.51 | WW7_RS11950 | -
DASYNI16: isohexadecanoyl-phosphatidate cytidylyltransferase | CTP + H+ + 1,2-diisohexadecanoyl-sn-glycerol 3-phosphate (14-methyl-pentadecanoyl, iso-C16) → CDP-1,2-diisohexadecanoylglycerol (14-methyl-pentadecanoyl, iso-C16) + Diphosphate | cytosol | 2.7.7.41 | WW7_RS09685 | -
PGSAI16: isohexadecanoyl-CDPdiacylglycerolsn-glycerol-3-phosphate 3-phosphatidyltransferase | CDP-1,2-diisohexadecanoylglycerol (14-methyl-pentadecanoyl, iso-C16) + Glycerol 3-phosphate → CMP + H+ + Phosphatidylglycerophosphate (14-methylpentadecanoyl, iso-C16) | cytosol | 2.7.8.5 | WW7_RS09795 | -
G3PATI17: isoheptadecanoyl-glycerol-3-phosphate O-acyltransferase | Glycerol 3-phosphate + fa11coa, Iso-C17:0 CoA Isoheptadecanoyl-CoA → 1-isoheptadecanoyl-sn-glycerol 3-phosphate (15-methyl-hexadecanoyl, iso-C17) + CoA | cytosol | 2.3.1.15 | WW7_RS09520 and WW7_RS10150 | -
ACOAAGPATI17: isoheptadecanoyl-1-acylglycerol-3-phosphate O-acyltransferase | 1-isoheptadecanoyl-sn-glycerol 3-phosphate (15-methyl-hexadecanoyl, iso-C17) + fa11coa, Iso-C17:0 CoA Isoheptadecanoyl-CoA → CoA + 1,2-diisoheptadecanoyl-sn-glycerol 3-phosphate (15-methyl-hexadecanoyl, iso-C17) | cytosol | 2.3.1.51 | WW7_RS11950 | -
DASYNI17: isoheptadecanoyl-phosphatidate cytidylyltransferase | CTP + H+ + 1,2-diisoheptadecanoyl-sn-glycerol 3-phosphate (15-methyl-hexadecanoyl, iso-C17) → CDP-1,2-diisoheptadecanoylglycerol (15-methyl-hexadecanoyl, iso-C17) + Diphosphate | cytosol | 2.7.7.41 | WW7_RS09685 | -
PGSAI17: isoheptadecanoyl-CDPdiacylglycerolsn-glycerol-3-phosphate 3-phosphatidyltransferase | CDP-1,2-diisoheptadecanoylglycerol (15-methyl-hexadecanoyl, iso-C17) + Glycerol 3-phosphate → CMP + H+ + Phosphatidylglycerophosphate (15-methyl-hexadecanoyl, iso-C17) | cytosol | 2.7.8.5 | WW7_RS09795 | -
PGPPI17: isoheptadecanoyl-Phosphatidylglycerophosphate phosphohydrolase | H2O + Phosphatidylglycerophosphate (15-methyl-hexadecanoyl, iso-C17) → Phosphatidylglycerol (15-methyl-hexadecanoyl, iso-C17) + phosphate | cytosol | 3.1.3.27 | - | -
PSSAI17: isoheptadecanoyl-CDPdiacylglycerol-serine O-phosphatidyltransferase | CDP-1,2-diisoheptadecanoylglycerol (15-methyl-hexadecanoyl, iso-C17) + L-serine → CMP + H+ + Phosphatidylserine (15-methyl-hexadecanoyl, iso-C17) | cytosol | 2.7.8.8 | - | -
PSDI17: isoheptadecanoyl-phosphatidylserine decarboxylase | H+ + Phosphatidylserine (15-methyl-hexadecanoyl, iso-C17) → CO2 + Phosphatidylethanolamine (15-methyl-hexadecanoyl, iso-C17) | cytosol | 4.1.1.65 | - | -
PAI17P: isoheptadecanoyl-phosphatidic acid phosphatase | H2O + 1,2-diisoheptadecanoyl-sn-glycerol 3-phosphate (15-methyl-hexadecanoyl, iso-C17) → 1,2-Diisoheptadecanoyl-sn-glycerol + phosphate | cytosol | 3.1.3.4 | - | -
IHDGK: isoheptadecanoyl-Diacylglycerol kinase | 1,2-Diisoheptadecanoyl-sn-glycerol + ATP → ADP + H+ + 1,2-diisoheptadecanoyl-sn-glycerol 3-phosphate (15-methyl-hexadecanoyl, iso-C17) | cytosol | 2.7.1.107 | WW7_RS11195 | -
G3PCT: glycerol-3-phosphate cytidylyltransferase | CTP + Glycerol 3-phosphate + H+ → CDPglycerol + Diphosphate | cytosol | 2.7.7.39 | WW7_RS07030 | -
G3PD1: Glycerol-3-Phosphate Dehydrogenase (NAD) | Glycerol 3-phosphate + NAD+ ⇌ Dihydroxyacetone phosphate + H+ + NADH | cytosol | 1.1.1.94 | WW7_RS10730 | -
ALKP: Alkaline Phosphatase | Dihydroxyacetone phosphate + H2O → glycerone + phosphate | cytosol | 3.1.3.1 | WW7_RS16670 | -
G3PD2: glycerol-3-phosphate dehydrogenase (NADP) | Glycerol 3-phosphate + NADP+ → Dihydroxyacetone phosphate + H+ + NADPH | cytosol | 1.1.1.94 | WW7_RS10730 | -
G3PD5: glycerol-3-phosphate dehydrogenase (ubiquinone-8) | Glycerol 3-phosphate + Ubiquinone-8 → Dihydroxyacetone phosphate + Ubiquinol-8 | cytosol | 1.1.99.5 | WW7_RS09880 | -
G3PD6: glycerol-3-phosphate dehydrogenase (menaquinone-8) | Glycerol 3-phosphate + Menaquinone 8 → Dihydroxyacetone phosphate + Menaquinol 8 | cytosol | 1.1.99.5 | WW7_RS09880 | -
G3PD7: glycerol-3-phosphate dehydrogenase (demethylmenaquinone-8) | 2-Demethylmenaquinone 8 + Glycerol 3-phosphate → 2-Demethylmenaquinol 8 + Dihydroxyacetone phosphate | cytosol | 1.1.99.5 | WW7_RS09880 | -
G3PD8i: glycerol 3 phosphate dehydrogenase FAD irreversible | FAD + Glycerol 3-phosphate → Dihydroxyacetone phosphate + FADH2 | cytosol | - | WW7_RS09880 | -
PSSA180: Phosphatidylserine syntase (n-C18:0) | CDP-1,2-dioctadecanoylglycerol + L-serine → CMP + H+ + phosphatidylserine (dioctadecanoyl, n-C18:0) | cytosol | 2.7.8.8 | - | -
PSD180: Phosphatidylserine decarboxylase (n-C18:0) | H+ + phosphatidylserine (dioctadecanoyl, n-C18:0) → CO2 + phosphatidylethanolamine (dioctadecanoyl, n-C18:0) | cytosol | 4.1.1.65 | - | -
AIPDUDPMG: anteisopentadecanoyl-UDP-glucosyltransferase (monoglucosyl) | 1,2-Dianteisopentadecanoyl-sn-glycerol + UDPglucose ⇌ H+ + Monoglucosyl-1,2 dianteisopentadecanoylglycerol + UDP | cytosol | - | WW7_RS08660 | -
AIPDUDPG: anteisopentadecanoyl-UDP-glucosyltransferase (diglucosyl) | Monoglucosyl-1,2 dianteisopentadecanoylglycerol + UDPglucose ⇌ Diglucosyl-1,2 dianteisopentadecanoylglycerol + H+ + UDP | cytosol | - | WW7_RS08660 | -
CHCOAL: 6-carboxyhexanoate-CoA ligase | ATP + CoA + Pimelate → AMP + Pimeloyl-CoA + Diphosphate | cytosol | 6.2.1.14 | - | -
DAGK120: diacylglycerol kinase (n-C12:0) | 1,2-Diacyl-sn-glycerol (didodecanoyl, n-C12:0) + ATP → ADP + H+ + 1,2-didodecanoyl-sn-glycerol 3-phosphate | cytosol | 2.7.1.107 | WW7_RS11195 | -
DAGK140: diacylglycerol kinase (n-C14:0) | 1,2-Diacyl-sn-glycerol (ditetradecanoyl, n-C14:0) + ATP → ADP + H+ + 1,2-ditetradecanoyl-sn-glycerol 3-phosphate | cytosol | 2.7.1.107 | WW7_RS11195 | -
DAGK141: diacylglycerol kinase (n-C14:1) | 1,2-Diacyl-sn-glycerol (ditetradec-7-enoyl, n-C14:1) + ATP → ADP + H+ + 1,2-ditetradec-7-enoyl-sn-glycerol 3-phosphate | cytosol | 2.7.1.107 | WW7_RS11195 | -
DAGK160: diacylglycerol kinase (n-C16:0) | 1,2-Diacyl-sn-glycerol (dihexadecanoyl, n-C16:0) + ATP → ADP + H+ + 1,2-dihexadecanoyl-sn-glycerol 3-phosphate | cytosol | 2.7.1.107 | WW7_RS11195 | -
DAGK161: diacylglycerol kinase (n-C16:1) | 1,2-Diacyl-sn-glycerol (dihexadec-9-enoyl, n-C16:1) + ATP → ADP + H+ + 1,2-dihexadec-9-enoyl-sn-glycerol 3-phosphate | cytosol | 2.7.1.107 | WW7_RS11195 | -
DAGK181: diacylglycerol kinase (n-C18:1) | 1,2-Diacyl-sn-glycerol (dioctadec-11-enoyl, n-C18:1) + ATP → ADP + H+ + 1,2-dioctadec-11-enoyl-sn-glycerol 3-phosphate | cytosol | 2.7.1.107 | WW7_RS11195 | -
GPDDA1: Glycerophosphodiester Phosphodiesterase (Glycerophosphocholine) | sn-Glycero-3-phosphocholine + H2O → Choline + Glycerol 3-phosphate + H+ | cytosol | 3.1.4.2, 3.1.4.46 | (WW7_RS08980 or WW7_RS17270) or (WW7_RS08380 or WW7_RS11920 or WW7_RS04895) | -
IAPDGK: anteisopentadecanoyl-Diacylglycerol kinase | 1,2-Dianteisopentadecanoyl-sn-glycerol + ATP → ADP + H+ + 1,2-dianteisopentadecanoyl-sn-glycerol 3-phosphate (12-methyl-tetradecanoyl, anteiso-C15) | cytosol | 2.7.1.107 | WW7_RS11195 | -
IHXDGK: isohexadecanoyl-Diacylglycerol kinase | 1,2-Diisohexadecanoyl-sn-glycerol + ATP → ADP + H+ + 1,2-diisohexadecanoyl-sn-glycerol 3-phosphate (14-methyl-pentadecanoyl, iso-C16) | cytosol | 2.7.1.107 | WW7_RS11195 | -
IPDGK: isopentadecanoyl-Diacylglycerol kinase | 1,2-Diisopentadecanoyl-sn-glycerol + ATP → ADP + H+ + 1,2-diisopentadecanoyl-sn-glycerol 3-phosphate (13-methyl-tetradecanoyl, iso-C15) | cytosol | 2.7.1.107 | WW7_RS11195 | -
ITDGK: isotetradecanoyl-Diacylglycerol kinase | 1,2-Diisotetradecanoyl-sn-glycerol + ATP → ADP + H+ + 1,2-diisotetradecanoyl-sn-glycerol 3-phosphate (12-methyl-tridecanoyl, iso-C14) | cytosol | 2.7.1.107 | WW7_RS11195 | -
LPLIPAL1E120: Lysophospholipase L1 (2-acylglycerophosphoethanolamine, n-C12:0) | 1-Acyl-sn-glycero-3-phosphoethanolamine (n-C12:0) + H2O → laurate + sn-Glycero-3-phosphoethanolamine + H+ | cytosol | 3.1.1.5 | WW7_RS09885 or WW7_RS12130 | -
GPDDA2: Glycerophosphodiester phosphodiesterase (Glycerophosphoethanolamine) | sn-Glycero-3-phosphoethanolamine + H2O → Ethanolamine + Glycerol 3-phosphate + H+ | cytosol | 3.1.4.46 | (WW7_RS17270 or WW7_RS08980) or (WW7_RS08380 or WW7_RS04895 or WW7_RS11920) | -
LPLIPAL1E140: Lysophospholipase L1 (2-acylglycerophosphoethanolamine, n-C14:0) | 1-Acyl-sn-glycero-3-phosphoethanolamine (n-C14:0) + H2O → sn-Glycero-3-phosphoethanolamine + H+ + tetradecanoate (n-C14:0) | cytosol | 3.1.1.5 | WW7_RS09885 or WW7_RS12130 | -
LPLIPAL1E141: Lysophospholipase L1 (2-acylglycerophosphoethanolamine, n-C14:1) | 1-Acyl-sn-glycero-3-phosphoethanolamine (n-C14:1) + H2O → sn-Glycero-3-phosphoethanolamine + H+ + tetradecenoate (n-C14:1) | cytosol | 3.1.1.5 | WW7_RS09885 or WW7_RS12130 | -
LPLIPAL1E160: Lysophospholipase L1 (2-acylglycerophosphoethanolamine, n-C16:0) | 1-Acyl-sn-glycero-3-phosphoethanolamine (n-C16:0) + H2O → sn-Glycero-3-phosphoethanolamine + H+ + Hexadecanoate (n-C16:0) | cytosol | 3.1.1.5 | WW7_RS12130 or WW7_RS09885 | -
LPLIPAL1E161: Lysophospholipase L1 (2-acylglycerophosphoethanolamine, n-C16:1) | 1-Acyl-sn-glycero-3-phosphoethanolamine (n-C16:1) + H2O → sn-Glycero-3-phosphoethanolamine + H+ + Hexadecenoate (n-C16:1) | cytosol | 3.1.1.5 | WW7_RS09885 or WW7_RS12130 | -
LPLIPAL1E180: Lysophospholipase L1 (2-acylglycerophosphoethanolamine, n-C18:0) | 1-Acyl-sn-glycero-3-phosphoethanolamine (n-C18:0) + H2O → sn-Glycero-3-phosphoethanolamine + H+ + octadecanoate (n-C18:0) | cytosol | 3.1.1.5 | WW7_RS12130 or WW7_RS09885 | -
LPLIPAL1E181: Lysophospholipase L1 (2-acylglycerophosphoethanolamine, n-C18:1) | 1-Acyl-sn-glycero-3-phosphoethanolamine (n-C18:1) + H2O → sn-Glycero-3-phosphoethanolamine + H+ + octadecenoate (n-C18:1) | cytosol | 3.1.1.5 | WW7_RS12130 or WW7_RS09885 | -
LPLIPAL1G120: Lysophospholipase L1 (2-acylglycerophosphoglycerol, n-C12:0) | 1-Acyl-sn-glycero-3-phosphoglycerol (n-C12:0) + H2O → laurate + Glycerophosphoglycerol + H+ | cytosol | 3.1.1.5 | WW7_RS09885 or WW7_RS12130 | -
GPDDA4: Glycerophosphodiester phosphodiesterase (Glycerophosphoglycerol) | Glycerophosphoglycerol + H2O → Glycerol 3-phosphate + Glycerol + H+ | cytosol | 3.1.4.46 | (WW7_RS08980 or WW7_RS17270) or (WW7_RS11920 or WW7_RS04895 or WW7_RS08380) | -
LPLIPAL1G140: Lysophospholipase L1 (2-acylglycerophosphoglycerol, n-C14:0) | 1-Acyl-sn-glycero-3-phosphoglycerol (n-C14:0) + H2O → Glycerophosphoglycerol + H+ + tetradecanoate (n-C14:0) | cytosol | 3.1.1.5 | WW7_RS12130 or WW7_RS09885 | -
LPLIPAL1G141: Lysophospholipase L1 (2-acylglycerophosphoglycerol, n-C14:1) | 1-Acyl-sn-glycero-3-phosphoglycerol (n-C14:1) + H2O → Glycerophosphoglycerol + H+ + tetradecenoate (n-C14:1) | cytosol | 3.1.1.5 | WW7_RS09885 or WW7_RS12130 | -
LPLIPAL1G160: Lysophospholipase L1 (2-acylglycerophosphoglycerol, n-C16:0) | 1-Acyl-sn-glycero-3-phosphoglycerol (n-C16:0) + H2O → Glycerophosphoglycerol + H+ + Hexadecanoate (n-C16:0) | cytosol | 3.1.1.5 | WW7_RS09885 or WW7_RS12130 | -
LPLIPAL1G161: Lysophospholipase L1 (2-acylglycerophosphoglycerol, n-C16:1) | 1-Acyl-sn-glycero-3-phosphoglycerol (n-C16:1) + H2O → Glycerophosphoglycerol + H+ + Hexadecenoate (n-C16:1) | cytosol | 3.1.1.5 | WW7_RS12130 or WW7_RS09885 | -
LPLIPAL1G180: Lysophospholipase L1 (2-acylglycerophosphoglycerol, n-C18:0) | 1-Acyl-sn-glycero-3-phosphoglycerol (n-C18:0) + H2O → Glycerophosphoglycerol + H+ + octadecanoate (n-C18:0) | cytosol | 3.1.1.5 | WW7_RS12130 or WW7_RS09885 | -
LPLIPAL1G181: Lysophospholipase L1 (2-acylglycerophosphoglycerol, n-C18:1) | 1-Acyl-sn-glycero-3-phosphoglycerol (n-C18:1) + H2O → Glycerophosphoglycerol + H+ + octadecenoate (n-C18:1) | cytosol | 3.1.1.5 | WW7_RS12130 or WW7_RS09885 | -
LPLIPAL2A120: Lysophospholipase L2 (2-acylglycerophosphotidate, n-C12:0) | 2-dodecanoyl-sn-glycerol 3-phosphate + H2O → laurate + Glycerol 3-phosphate + 2 H+ | cytosol | 3.1.1.5 | WW7_RS12130 or WW7_RS09885 | -
LPLIPAL2A140: Lysophospholipase L2 (2-acylglycerophosphotidate, n-C14:0) | 2-tetradecanoyl-sn-glycerol 3-phosphate + H2O → Glycerol 3-phosphate + 2 H+ + tetradecanoate (n-C14:0) | cytosol | 3.1.1.5 | WW7_RS09885 or WW7_RS12130 | -
LPLIPAL2A141: Lysophospholipase L2 (2-acylglycerophosphotidate, n-C14:1) | 2-tetradec-7-enoyl-sn-glycerol 3-phosphate + H2O → Glycerol 3-phosphate + 2 H+ + tetradecenoate (n-C14:1) | cytosol | 3.1.1.5 | WW7_RS09885 or WW7_RS12130 | -
LPLIPAL2A160: Lysophospholipase L2 (2-acylglycerophosphotidate, n-C16:0) | 2-hexadecanoyl-sn-glycerol 3-phosphate + H2O → Glycerol 3-phosphate + 2 H+ + Hexadecanoate (n-C16:0) | cytosol | 3.1.1.5 | WW7_RS12130 or WW7_RS09885 | -
LPLIPAL2A161: Lysophospholipase L2 (2-acylglycerophosphotidate, n-C16:1) | 2-hexadec-9-enoyl-sn-glycerol 3-phosphate + H2O → Glycerol 3-phosphate + 2 H+ + Hexadecenoate (n-C16:1) | cytosol | 3.1.1.5 | WW7_RS12130 or WW7_RS09885 | -
LPLIPAL2A180: Lysophospholipase L2 (2-acylglycerophosphotidate, n-C18:0) | 2-octadecanoyl-sn-glycerol 3-phosphate + H2O → Glycerol 3-phosphate + 2 H+ + octadecanoate (n-C18:0) | cytosol | 3.1.1.5 | WW7_RS12130 or WW7_RS09885 | -
LPLIPAL2A181: Lysophospholipase L2 (2-acylglycerophosphotidate, n-C18:1) | 2-octadec-11-enoyl-sn-glycerol 3-phosphate + H2O → Glycerol 3-phosphate + 2 H+ + octadecenoate (n-C18:1) | cytosol | 3.1.1.5 | WW7_RS09885 or WW7_RS12130 | -
LPLIPAL2E120: Lysophospholipase L2 (2-acylglycerophosphoethanolamine, n-C12:0) | 2-Acyl-sn-glycero-3-phosphoethanolamine (n-C12:0) + H2O → laurate + sn-Glycero-3-phosphoethanolamine + H+ | cytosol | 3.1.1.5 | WW7_RS12130 or WW7_RS09885 | -
LPLIPAL2E140: Lysophospholipase L2 (2-acylglycerophosphoethanolamine, n-C14:0) | 2-Acyl-sn-glycero-3-phosphoethanolamine (n-C14:0) + H2O → sn-Glycero-3-phosphoethanolamine + H+ + tetradecanoate (n-C14:0) | cytosol | 3.1.1.5 | WW7_RS09885 or WW7_RS12130 | -
LPLIPAL2E141: Lysophospholipase L2 (2-acylglycerophosphoethanolamine, n-C14:1) | 2-Acyl-sn-glycero-3-phosphoethanolamine (n-C14:1) + H2O → sn-Glycero-3-phosphoethanolamine + H+ + tetradecenoate (n-C14:1) | cytosol | 3.1.1.5 | WW7_RS12130 or WW7_RS09885 | -
LPLIPAL2E160: Lysophospholipase L2 (2-acylglycerophosphoethanolamine, n-C16:0) | 2-Acyl-sn-glycero-3-phosphoethanolamine (n-C16:0) + H2O → sn-Glycero-3-phosphoethanolamine + H+ + Hexadecanoate (n-C16:0) | cytosol | 3.1.1.5 | WW7_RS12130 or WW7_RS09885 | -
LPLIPAL2E161: Lysophospholipase L2 (2-acylglycerophosphoethanolamine, n-C16:1) | 2-Acyl-sn-glycero-3-phosphoethanolamine (n-C16:1) + H2O → sn-Glycero-3-phosphoethanolamine + H+ + Hexadecenoate (n-C16:1) | cytosol | 3.1.1.5 | WW7_RS09885 or WW7_RS12130 | -
LPLIPAL2E180: Lysophospholipase L2 (2-acylglycerophosphoethanolamine, n-C18:0) | 2-Acyl-sn-glycero-3-phosphoethanolamine (n-C18:0) + H2O → sn-Glycero-3-phosphoethanolamine + H+ + octadecanoate (n-C18:0) | cytosol | 3.1.1.5 | WW7_RS09885 or WW7_RS12130 | -
LPLIPAL2E181: Lysophospholipase L2 (2-acylglycerophosphoethanolamine, n-C18:1) | 2-Acyl-sn-glycero-3-phosphoethanolamine (n-C18:1) + H2O → sn-Glycero-3-phosphoethanolamine + H+ + octadecenoate (n-C18:1) | cytosol | 3.1.1.5 | WW7_RS09885 or WW7_RS12130 | -
LPLIPAL2G120: Lysophospholipase L2 (2-acylglycerophosphoglycerol, n-C12:0) | 2-Acyl-sn-glycero-3-phosphoglycerol (n-C12:0) + H2O → laurate + Glycerophosphoglycerol + H+ | cytosol | 3.1.1.5 | WW7_RS12130 or WW7_RS09885 | -
LPLIPAL2G140: Lysophospholipase L2 (2-acylglycerophosphoglycerol, n-C14:0) | 2-Acyl-sn-glycero-3-phosphoglycerol (n-C14:0) + H2O → Glycerophosphoglycerol + H+ + tetradecanoate (n-C14:0) | cytosol | 3.1.1.5 | WW7_RS12130 or WW7_RS09885 | -
LPLIPAL2G141: Lysophospholipase L2 (2-acylglycerophosphoglycerol, n-C14:1) | 2-Acyl-sn-glycero-3-phosphoglycerol (n-C14:1) + H2O → Glycerophosphoglycerol + H+ + tetradecenoate (n-C14:1) | cytosol | 3.1.1.5 | WW7_RS12130 or WW7_RS09885 | -
LPLIPAL2G160: Lysophospholipase L2 (2-acylglycerophosphoglycerol, n-C16:0) | 2-Acyl-sn-glycero-3-phosphoglycerol (n-C16:0) + H2O → Glycerophosphoglycerol + H+ + Hexadecanoate (n-C16:0) | cytosol | 3.1.1.5 | WW7_RS09885 or WW7_RS12130 | -
LPLIPAL2G161: Lysophospholipase L2 (2-acylglycerophosphoglycerol, n-C16:1) | 2-Acyl-sn-glycero-3-phosphoglycerol (n-C16:1) + H2O → Glycerophosphoglycerol + H+ + Hexadecenoate (n-C16:1) | cytosol | 3.1.1.5 | WW7_RS12130 or WW7_RS09885 | -
LPLIPAL2G180: Lysophospholipase L2 (2-acylglycerophosphoglycerol, n-C18:0) | 2-Acyl-sn-glycero-3-phosphoglycerol (n-C18:0) + H2O → Glycerophosphoglycerol + H+ + octadecanoate (n-C18:0) | cytosol | 3.1.1.5 | WW7_RS09885 or WW7_RS12130 | -
LPLIPAL2G181: Lysophospholipase L2 (2-acylglycerophosphoglycerol, n-C18:1) | 2-Acyl-sn-glycero-3-phosphoglycerol (n-C18:1) + H2O → Glycerophosphoglycerol + H+ + octadecenoate (n-C18:1) | cytosol | 3.1.1.5 | WW7_RS09885 or WW7_RS12130 | -